Cardiolipin Biosynthesis CL(10:0/i-15:0/i-19:0/23:0) (SMP0181621)

Organism: Homo sapiens
Category: Metabolite Pathway / Metabolic

Description
Cardiolipin (CL) is an important component of the inner mitochondrial membrane where it constitutes about 20% of the total lipid composition. It is essential for the optimal function of numerous enzymes that are involved in mitochondrial energy metabolism (Wikipedia). Cardiolipin biosynthesis occurs mainly in the mitochondria, but there also exists an alternative synthesis route for CDP-diacylglycerol that takes place in the endoplasmic reticulum. This second route may supplement this pathway. All membrane-localized enzymes are coloured dark green in the image. First, dihydroxyacetone phosphate (or glycerone phosphate) from glycolysis is used by the cytosolic enzyme glycerol-3-phosphate dehydrogenase [NAD(+)] to synthesize sn-glycerol 3-phosphate. Second, the mitochondrial outer membrane enzyme glycerol-3-phosphate acyltransferase esterifies an acyl-group to the sn-1 position of sn-glycerol 3-phosphate to form 1-acyl-sn-glycerol 3-phosphate (lysophosphatidic acid or LPA). Third, the enzyme 1-acyl-sn-glycerol-3-phosphate acyltransferase converts LPA into phosphatidic acid (PA or 1,2-diacyl-sn-glycerol 3-phosphate) by esterifying an acyl-group to the sn-2 position of the glycerol backbone. PA is then transferred to the inner mitochondrial membrane to continue cardiolipin synthesis. Fourth, magnesium-dependent phosphatidate cytidylyltransferase catalyzes the conversion of PA into CDP-diacylglycerol. Fifth, CDP-diacylglycerol--glycerol-3-phosphate 3-phosphatidyltransferase synthesizes phosphatidylglycerophosphate (PGP). Sixth, phosphatidylglycerophosphatase and protein-tyrosine phosphatase dephosphorylates PGP to form phosphatidylglycerol (PG). Last, cardiolipin synthase catalyzes the synthesis of cardiolipin by transferring a phosphatidyl group from a second CDP-diacylglycerol to PG. It requires a divalent metal cation cofactor.

References
PMID 16678169, PMID 21173190, PMID 22409430, PMID 18238778, PMID 16460752, PMID 24549054, PMID 7772607, PMID 14702039, PMID 17974005